Glutamate metabolism in Salmonella enterica subsp enterica serovar Typhi str Ty2
Subsystem of AGORA2 Salmonella enterica subsp enterica serovar Typhi str Ty2, a genome-scale metabolic model of Salmonella enterica subsp enterica serovar Typhi str Ty2, version 2.01. It holds 14 reactions and 20 genes.

1. D-Glutamate hydro-lyase (cyclizing)
   D-Glutamate <=> 5-Oxo-D-proline + H2O  (cytosol)
   Genes: T_RS13320

2. glutamate racemase, EC 5.1.1.3
   D-Glutamate <=> L-glutamate  (cytosol)
   Genes: 209261.6.3774.peg
   MetaNetX MNXR31606

3. 4-aminobutyrate transaminase, EC 2.6.1.19
   4-Aminobutanoate + 2-Oxoglutarate <=> L-glutamate + Succinic semialdehyde  (cytosol)
   Genes: T_RS13660
   MetaNetX MNXR30569

4. L-Alanine Transaminase, EC 2.6.1.2
   2-Oxoglutarate + L-alanine <=> L-glutamate + Pyruvate  (cytosol)
   Genes: 209261.6.580.peg
   Rhea 19456; KEGG R00258; MetaNetX MNXR95698

5. ATP:L-glutamate 1-phosphotransferase
   ATP + L-glutamate + H+ <=> ADP + L-Glutamyl 1-phosphate  (cytosol)
   Genes: WP_000111274.1 or T_RS15150

6. Glutamine Synthetase, EC 6.3.1.2
   ATP + L-glutamate + Ammonium => ADP + L-glutamine + H+ + phosphate  (cytosol)
   Genes: 209261.6.3906_18.peg
   Rhea 16172; KEGG R00253; MetaNetX MNXR100024

7. glutaminase, EC 1.4.1.13, 1.4.7.1, 3.5.1.2, 3.5.1.38, 4.3.3.6, 6.3.4.2, 6.3.5.2, 6.3.5.4, 6.3.5.5
   L-glutamine + H2O => L-glutamate + Ammonium  (cytosol)
   Genes: 209261.6.1584.peg
   Rhea 15892; KEGG R00256; MetaNetX MNXR100030

8. Glutamate Decarboxylase, EC 4.1.1.15
   L-glutamate + H+ => 4-Aminobutanoate + CO2  (cytosol)
   Genes: WP_001278580.1 or WP_000978690.1
   Rhea 17788; KEGG R00261; MetaNetX MNXR95942

9. glutamate dehydrogenase (NAD), EC 1.4.1.4
   L-glutamate + H2O + NAD+ => 2-Oxoglutarate + H+ + NADH + Ammonium  (cytosol)
   Genes: 209261.6.1188.peg
   MetaNetX MNXR82979

10. glutamate dehydrogenase (NADP), EC 1.4.1.4
   L-glutamate + H2O + NADP+ <=> 2-Oxoglutarate + H+ + NADPH + Ammonium  (cytosol)
   Genes: 209261.6.1188.peg
   MetaNetX MNXR82980

11. L-Glutamate:NADP+ oxidoreductase (transaminating), EC 1.4.1.13
   2 L-glutamate + NADP+ <=> 2-Oxoglutarate + L-glutamine + H+ + NADPH  (cytosol)
   Genes: T_RS16470 and (T_RS01915 or T_RS13375 or T_RS16475)
   MetaNetX MNXR31609

12. glutamate synthase (NADH2), EC 1.4.1.13
   2-Oxoglutarate + L-glutamine + H+ + NADH => 2 L-glutamate + NAD+  (cytosol)
   Genes: 209261.6.3528_1.peg or 209261.6.3529_2.peg or 209261.6.422_2.peg
   MetaNetX MNXR31608

13. 1-pyrroline-5-carboxylate dehydrogenase, EC 1.5.1.12
   1-Pyrroline-5-carboxylate + 2 H2O + NAD+ => L-glutamate + H+ + NADH  (cytosol)
   Genes: T_RS09145 or T_RS10110
   MetaNetX MNXR69619

14. 1-pyrroline-5-carboxylate dehydrogenase, EC 1.5.1.12
   L-Glutamate 5-semialdehyde + H2O + NAD+ => L-glutamate + 2 H+ + NADH  (cytosol)
   Genes: T_RS09145 or T_RS10110
   MetaNetX MNXR32297